AGORA2 Escherichia coli DEC10E: Fructose and mannose metabolism
Organism: Escherichia coli DEC10E
33 reactions and 56 genes.

- D-Allose + ATP <-> ADP + D-Allose 6-phosphate + H+ in the cytosol. ATP:D-allose 6-phosphotransferase, encoded by WP_000291280.1.
- Glycitol + NADP+ <-> Aldose + H+ + NADPH in the cytosol. Alditol:NADP+ 1-oxidoreductase, encoded by WP_001058807.1.
- Glycitol + NAD+ <-> Aldose + H+ + NADH in the cytosol. Alditol:NAD+ 1-oxidoreductase, encoded by WP_001058807.1.
- NADP+ + D-glucitol <-> D-glucose + H+ + NADPH in the cytosol. alpha-D-Glucose:NADP+ 1-oxidoreductase, encoded by WP_001058807.1.
- D-glucose <-> D-Fructose in the cytosol. xylose isomerase (EC 5.3.1.5), encoded by (WP_001149581.1 or BE83_RS04960) or (WP_000790009.1 or BE83_RS02175).
- ATP + D-Fructose -> ADP + D-Fructose 6-phosphate + H+ in the cytosol. Hexokinase (D-Fructose:ATP) (EC 2.7.1.1, 2.7.1.4), no gene assigned.
- ADP + D-Fructose 6-phosphate <-> AMP + D-Fructose 1,6-bisphosphate + H+ in the cytosol. ADP:D-fructose-6-phosphate 1-phosphotransferase, encoded by WP_000621631.1 or BE83_RS03645 or WP_001300603.1 or WP_000350265.1 or BE83_RS08030.
- D-Mannitol 1-phosphate + NAD+ <-> D-Fructose 6-phosphate + H+ + NADH in the cytosol. mannitol-1-phosphate 5-dehydrogenase (EC 1.1.1.17), encoded by (BE83_RS02705 or WP_000645400.1) or (BE83_RS02705 or WP_000645400.1).
- D-Mannose 6-phosphate <-> D-Fructose 6-phosphate in the cytosol. Mannose-6-Phosphate Isomerase (EC 5.3.1.8), encoded by BE83_RS15125 or WP_001170685.1 or BE83_RS12645.
- NAD+ + D-Sorbitol 6-phosphate <-> D-Fructose 6-phosphate + H+ + NADH in the cytosol. sorbitol-6-phosphate dehydrogenase (EC 1.1.1.140), encoded by BE83_RS09485 or BE83_RS09485.
- ATP + D-Fructose -> ADP + D-Fructose 1-phosphate + H+ in the cytosol. Ketohexokinase (EC 2.7.1.3), encoded by BE83_RS02450.
- D-Fructose 1-phosphate <-> Dihydroxyacetone phosphate + D-Glyceraldehyde in the cytosol. D-Fructose 1-Phosphate D-Glyceraldehyde-3-Phosphate-Lyase (EC 4.1.2.13), encoded by BE83_RS08405 or BE83_RS0125435.
- L-Fuculose 1-phosphate <-> Dihydroxyacetone phosphate + (S)-lactaldehyde in the cytosol. L-fuculose 1-phosphate aldolase (EC 4.1.2.17), encoded by BE83_RS09040 or BE83_RS07070.
- L-Rhamnulose 1-phosphate <-> Dihydroxyacetone phosphate + (S)-lactaldehyde in the cytosol. Rhamnulose-1-phosphate aldolase (EC 4.1.2.19), encoded by BE83_RS04415 or WP_001179764.1.
- ATP + D-Glyceraldehyde -> ADP + Glyceraldehyde 3-phosphate + H+ in the cytosol. Triokinase (EC 2.7.1.28), encoded by BE83_RS20760 or WP_000706355.1 or WP_001299416.1.
- 2-(alpha-D-Mannosyl)-3-phosphoglycerate + H2O <-> H+ + 2(alpha-D-Mannosyl)-D-glycerate + phosphate in the cytosol. alpha-D-mannosyl-3-phosphoglycerate phosphohydrolase, encoded by WP_000213425.1.
- ATP + Erythritol <-> ADP + D-Erythritol 4-phosphate in the cytosol. ATP:erythritol 4-phosphotransferase, encoded by WP_029208390.1 or BE83_RS04740.
- beta-D-fructofuranose 2,6-bisphosphate(4-) + H2O -> D-Fructose 6-phosphate + phosphate in the cytosol. Fructose-2, 6-Bisphosphate 2-Phosphatase (EC 3.1.3.46), encoded by BE83_RS20905.
- L-fucose <-> L-fuculose in the cytosol. L-fucose isomerase (EC 5.3.1.25), encoded by WP_000724167.1 or BE83_RS09030.
- ATP + L-fuculose -> ADP + L-Fuculose 1-phosphate + H+ in the cytosol. L-fuculokinase (EC 2.7.1.51), encoded by (WP_000808376.1 or BE83_RS09025) or WP_001171699.1.
- ATP + L-fucose -> ADP + L-Fucose 1-phosphate + H+ in the cytosol. Fucokinase (EC 2.7.1.52), encoded by BE83_RS12030 or WP_000091263.1.
- ATP + D-Mannose -> ADP + H+ + D-Mannose 6-phosphate in the cytosol. Hexokinase (D-Mannose:ATP) (EC 2.7.1.1, 2.7.1.7), no gene assigned.
- D-Mannose 1-phosphate <-> D-Mannose 6-phosphate in the cytosol. Phosphomannomutase (EC 5.4.2.8), encoded by BE83_RS12650 or BE83_RS12710.
- GDP + H+ + D-Mannose 1-phosphate -> GDP-alpha-D-mannose(2-) + phosphate in the cytosol. Mannose-1-Phosphate Guanylyltransferase (GDP) (EC 2.7.7.22), encoded by BE83_RS12645 or BE83_RS12645.
- GDP-alpha-D-mannose(2-) -> GDP-4-dehydro-6-deoxy-alpha-D-mannose(2-) + H2O in the cytosol. GDP-D-Mannose Dehydratase (EC 4.2.1.47), encoded by WP_001140913.1 or WP_000048153.1 or BE83_RS12625 or BE83_RS12695.
- GDP-4-dehydro-6-deoxy-alpha-D-mannose(2-) + H+ + NADPH -> GDP-L-fucose(2-) + NADP+ in the cytosol. GDP-L-Fucose Synthase (EC 1.1.1.271), encoded by BE83_RS12630 or BE83_RS12700.
- H2O + mannotriose (beta-1,4) <-> D-Galactose + Melibiose in the cytosol. Alpha-galactosidase (EC 3.2.1.22), encoded by BE83_RS01715.
- H2O + D-Mannitol 1-phosphate -> D-Mannitol + phosphate in the cytosol. mannitol 1 phosphatase, encoded by BE83_RS17985.
- L-Rhamnose <-> L-Rhamnulose in the cytosol. L-rhamnose isomerase (EC 5.3.1.14), encoded by (WP_000211501.1 or BE83_RS04420) or (WP_000211501.1 or BE83_RS04420).
- ATP + L-Rhamnulose -> ADP + H+ + L-Rhamnulose 1-phosphate in the cytosol. rhamnulokinase (EC 2.7.1.5), encoded by BE83_RS04425 or WP_000144112.1.
- H2O + NAD+ + Salicylaldehyde <-> 2 H+ + NADH + Salicylic acid, o-Hydroxybenzoic acid in the cytosol. salicylaldehyde:NAD+ oxidoreductase, encoded by WP_000799956.1 or WP_001289162.1 or BE83_RS05640.
- NADPH + L-Sorbose 1-phosphate <-> NADP+ + D-Sorbitol 6-phosphate in the cytosol. L-sorbose 1-phosphate reductase (EC 1.1.1.-), encoded by WP_000853240.1.
- NADP+ + xylitol <-> H+ + NADPH + aldehydo-D-xylose in the cytosol. Xylitol:NADP+ oxidoreductase (EC 1.1.1.179), encoded by WP_001058807.1.

Genes: WP_000291280.1, WP_000621631.1, BE83_RS03645, WP_001300603.1, WP_000350265.1, BE83_RS08030, WP_001058807.1, WP_000213425.1, WP_029208390.1, BE83_RS04740, BE83_RS08405, BE83_RS0125435, BE83_RS20905, WP_000724167.1, BE83_RS09030, WP_000808376.1, BE83_RS09025, WP_001171699.1, BE83_RS09040, BE83_RS07070, BE83_RS12030, WP_000091263.1, BE83_RS12630, BE83_RS12700, WP_001140913.1, WP_000048153.1, BE83_RS12625, BE83_RS12695, BE83_RS02450, BE83_RS02705, WP_000645400.1, BE83_RS12645, BE83_RS15125, WP_001170685.1, BE83_RS01715, BE83_RS17985, BE83_RS12650, BE83_RS12710, WP_000211501.1, BE83_RS04420, BE83_RS04425, WP_000144112.1, BE83_RS04415, WP_001179764.1, BE83_RS09485, WP_000799956.1, WP_001289162.1, BE83_RS05640, WP_000853240.1, BE83_RS20760, WP_000706355.1, WP_001299416.1, WP_001149581.1, BE83_RS04960, WP_000790009.1, BE83_RS02175